Cardiolipin Biosynthesis CL(i-16:0/17:0/20:0/24:0) (PW239619)

Organism: Homo sapiens
Category: Metabolic

Description
Cardiolipin (CL) is an important component of the inner mitochondrial membrane where it constitutes about 20% of the total lipid composition. It is essential for the optimal function of numerous enzymes that are involved in mitochondrial energy metabolism (Wikipedia). Cardiolipin biosynthesis occurs mainly in the mitochondria, but there also exists an alternative synthesis route for CDP-diacylglycerol that takes place in the endoplasmic reticulum. This second route may supplement this pathway. All membrane-localized enzymes are coloured dark green in the image. First, dihydroxyacetone phosphate (or glycerone phosphate) from glycolysis is used by the cytosolic enzyme glycerol-3-phosphate dehydrogenase [NAD(+)] to synthesize sn-glycerol 3-phosphate. Second, the mitochondrial outer membrane enzyme glycerol-3-phosphate acyltransferase esterifies an acyl-group to the sn-1 position of sn-glycerol 3-phosphate to form 1-acyl-sn-glycerol 3-phosphate (lysophosphatidic acid or LPA). Third, the enzyme 1-acyl-sn-glycerol-3-phosphate acyltransferase converts LPA into phosphatidic acid (PA or 1,2-diacyl-sn-glycerol 3-phosphate) by esterifying an acyl-group to the sn-2 position of the glycerol backbone. PA is then transferred to the inner mitochondrial membrane to continue cardiolipin synthesis. Fourth, magnesium-dependent phosphatidate cytidylyltransferase catalyzes the conversion of PA into CDP-diacylglycerol. Fifth, CDP-diacylglycerol--glycerol-3-phosphate 3-phosphatidyltransferase synthesizes phosphatidylglycerophosphate (PGP). Sixth, phosphatidylglycerophosphatase and protein-tyrosine phosphatase dephosphorylates PGP to form phosphatidylglycerol (PG). Last, cardiolipin synthase catalyzes the synthesis of cardiolipin by transferring a phosphatidyl group from a second CDP-diacylglycerol to PG. It requires a divalent metal cation cofactor.

Reactions among these elements
1. Dihydroxyacetone phosphate + NADH => Glycerol 3-phosphate + NAD; enzyme: Glycerol-3-phosphate dehydrogenase [NAD(+)], cytoplasmic (GPD1)

Proteins
Glycerol-3-phosphate dehydrogenase [NAD(+)], cytoplasmic (GPD1, P21695); 1-Acyl-sn-glycerol-3-phosphate acyltransferase epsilon (AGPAT5, Q9NUQ2); Phosphatidate cytidylyltransferase 2 (CDS2, O95674); CDP-diacylglycerol--glycerol-3-phosphate 3-phosphatidyltransferase, mitochondrial (PGS1, Q32NB8); Phosphatidylglycerophosphatase and protein-tyrosine phosphatase 1 (PTPMT1, Q8WUK0); Cardiolipin synthase (CRLS1, Q9UJA2); Glycerol-3-phosphate acyltransferase

Genes in the diagram
GPAM

Metabolites
CDP-DG(20:0/24:0); Coenzyme A; Cytidine monophosphate; Cytidine triphosphate; Dihydroxyacetone phosphate; Glycerol 3-phosphate; Heptadecanoyl-CoA; Hydrogen Ion; Isohexadecanoyl-CoA; NAD; NADH; PG(16:0/16:0); Phosphate; Pyrophosphate; Water

References
PMID 16678169, PMID 21173190, PMID 22409430, PMID 16460752